One subsystem of model_Tgondii_diamond (BioSystemsUM/merlinv4_paper), a genome-scale metabolic model of Toxoplasma gondii ME49: 16 reactions and 21 genes.

- 2-Oxobutanoate + Thiamin diphosphate ⇌ 2-(alpha-Hydroxypropyl)thiamine diphosphate + CO2 in the inside. 2-Oxobutanoate + Thiamin diphosphate <=> 2-(alpha-Hydroxypropyl)thiamine diphosphate + CO2 (EC 1.2.4.4), encoded by TGME49_314400 or TGME49_239490 or TGME49_292100. KEGG R10996.
- Pyruvate + (S)-Methylmalonyl-CoA ⇌ Propanoyl-CoA + Oxaloacetate in the inside. (S)-Methylmalonyl-CoA + Pyruvate <=> Propanoyl-CoA + Oxaloacetate (EC 2.1.3.1), encoded by TGME49_209000. KEGG R00930.
- 2-Methylcitrate + CoA ⇌ H2O + Propanoyl-CoA + Oxaloacetate in the inside. 2-Methylcitrate + CoA <=> Propanoyl-CoA + Oxaloacetate + H2O (EC 2.3.3.5), encoded by TGME49_263130. KEGG R00931.
- Malonyl-CoA + Pyruvate ⇌ Oxaloacetate + Acetyl-CoA in the inside. Malonyl-CoA + Pyruvate <=> Acetyl-CoA + Oxaloacetate (EC 2.1.3.1), encoded by TGME49_209000. KEGG R00353.
- ATP + HCO3- + Acetyl-CoA ⇌ ADP + Malonyl-CoA + Orthophosphate in the inside. ATP + Acetyl-CoA + HCO3- <=> ADP + Orthophosphate + Malonyl-CoA (EC 6.4.1.2), encoded by ACC1 [TGME49_221320] or ACC2 [TGME49_218560]. KEGG R00742.
- NADP+ + 3-Oxopropanoate + CoA ⇌ H+ + NADPH + CO2 + Acetyl-CoA in the inside. 3-Oxopropanoate + CoA + NADP+ <=> Acetyl-CoA + CO2 + NADPH + H+ (EC 1.2.1.18), encoded by TGME49_311370. KEGG R00706.
- NAD+ + 3-Oxopropanoate + CoA ⇌ H+ + NADH + CO2 + Acetyl-CoA in the inside. 3-Oxopropanoate + CoA + NAD+ <=> Acetyl-CoA + CO2 + NADH + H+ (EC 1.2.1.27, 1.2.1.18), encoded by TGME49_311370 or TGME49_311370 or TGME49_311375. KEGG R00705.
- 2 Acetyl-CoA ⇌ Acetoacetyl-CoA + CoA in the inside. 2 Acetyl-CoA <=> CoA + Acetoacetyl-CoA (EC 2.3.1.9, 2.3.1.16), encoded by TGME49_273740 or TGME49_301120. KEGG R00238.
- Oxygen + Propanoyl-CoA ⇌ Propenoyl-CoA + Hydrogen peroxide in the inside. Propanoyl-CoA + Oxygen <=> Propenoyl-CoA + Hydrogen peroxide (EC 1.3.3.6), encoded by TGME49_315480 or TGME49_247500. KEGG R12356.
- 3-Hydroxypropionyl-CoA ⇌ H2O + Propenoyl-CoA in the inside. 3-Hydroxypropionyl-CoA <=> Propenoyl-CoA + H2O (EC 4.2.1.116, 4.2.1.17), encoded by TGME49_317705. KEGG R03045.
- NAD+ + (S)-Methylmalonate semialdehyde + CoA ⇌ H+ + Propanoyl-CoA + NADH + CO2 in the inside. (S)-Methylmalonate semialdehyde + CoA + NAD+ <=> Propanoyl-CoA + CO2 + NADH + H+ (EC 1.2.1.27), encoded by TGME49_311375 or TGME49_311370. KEGG R00935.
- Propionyladenylate + CoA ⇌ AMP + Propanoyl-CoA in the inside. Propionyladenylate + CoA <=> AMP + Propanoyl-CoA (EC 6.2.1.1, 6.2.1.17), encoded by TGME49_266640 or TGME49_232580 or TGME49_232580. KEGG R00926.
- 2-Methylcitrate ⇌ H2O + (Z)-But-2-ene-1,2,3-tricarboxylate in the inside. 2-Methylcitrate <=> (Z)-But-2-ene-1,2,3-tricarboxylate + H2O (EC 4.2.1.79), encoded by TGME49_213680. KEGG R04424.
- ATP + Propanoate ⇌ Diphosphate + Propionyladenylate in the inside. ATP + Propanoate <=> Diphosphate + Propionyladenylate (EC 6.2.1.1, 6.2.1.17), encoded by TGME49_266640 or TGME49_232580 or TGME49_232580. KEGG R01354.
- ATP + Succinate + CoA ⇌ ADP + Orthophosphate + Succinyl-CoA in the inside. ATP + Succinate + CoA <=> ADP + Orthophosphate + Succinyl-CoA (EC 6.2.1.5), encoded by TGME49_309752 and SCSA [TGME49_290600]. KEGG R00405.
- 3-Hydroxypropanoate + CoA ⇌ H2O + 3-Hydroxypropionyl-CoA in the inside. 3-Hydroxypropanoate + CoA <=> 3-Hydroxypropionyl-CoA + H2O (EC 3.1.2.4), encoded by TGME49_294190 or TGME49_224090. KEGG R03158.

Genes: TGME49_315480, TGME49_247500, ACC1, ACC2, TGME49_314400, TGME49_239490, TGME49_292100, TGME49_209000, TGME49_317705, TGME49_213680, TGME49_311370, TGME49_263130, TGME49_266640, TGME49_232580, TGME49_309752, SCSA, TGME49_311375, TGME49_294190, TGME49_224090, TGME49_273740, TGME49_301120

Subsystem: Propanoate metabolism